SRR9274659.asm1 (Gibbons-Lab/2021_microbiome_course_data): Central Metabolism
Organism: an organism or community that the file does not name
6 reactions and 10 genes.
The model file names no subsystems; reactions are grouped by the subsystem or pathway that their identifiers have in BiGG, VMH, KEGG or MetaCyc, so a group may be only a fragment of its pathway.

- 3-Hydroxypropanal + H+ + NADH <-> 1,3-Propanediol + NAD+ in the cytosol. 1,3-propanediol dehydrogenase (EC 1.1.1.202), encoded by k141_17_446.
- Butanoyl-CoA <-> Isobutyryl-CoA in the cytosol. Isobutyryl-CoA mutase (EC 5.4.99.13), encoded by k141_38_5.
- Myo-Inositol + NAD+ -> 2-Inosose + H+ + NADH in the cytosol. Inositol 2-dehydrogenase (EC 1.1.1.18), encoded by k141_38_195 or k141_39_64.
- Acetoacetate + Succinyl-CoA <-> Acetoacetyl-CoA + Succinate in the cytosol. 3-oxoacid CoA-transferase (Succinyl-CoA: acetoacetate) (EC 2.8.3.5), encoded by k141_14_22.
- 2 H+ [periplasm] + Menaquinone 8 [cytosol] + Succinate [cytosol] -> Fumarate [cytosol] + 2 H+ [cytosol] + Menaquinol 8 [cytosol]. Fumarate reductase / succinate dehydrogenase (irreversible) (periplasmic, membrane potential dissipating), encoded by k141_14_41 or (k141_17_88 and k141_17_89 and k141_17_90).
- ATP + Phosphate + Pyruvate -> AMP + H+ + Phosphoenolpyruvate + Diphosphate in the cytosol. Pyruvate,phosphate dikinase. (EC 2.7.9.1), encoded by k141_4_142.